Path2Models BMID000000141051: Biotin metabolism
Organism: Burkholderia cenocepacia (strain MC0-3)
17 reactions and 21 genes.
The model assigns no subsystems; reactions are grouped by the KEGG pathway of their KEGG reaction, so a group may be only a fragment of its pathway. Arrows are two-way because the pipeline did not curate directions.

- H(+) + AMP + Holo-[carboxylase] <=> biotinyl-5'-AMP + Apo-[carboxylase] in the intracellular. Biotinyl-5'-AMP:apo-[carboxylase] ligase (AMP-forming) (EC 6.3.4.10, 6.3.4.11, 6.3.4.15, 6.3.4.9), encoded by Bcenmc03_2919.
- H(+) + ATP + biotin <=> diphosphate(3-) + biotinyl-5'-AMP in the intracellular. biotin:CoA ligase (AMP-forming) (EC 6.2.1.11, 6.3.4.10, 6.3.4.11, 6.3.4.15, 6.3.4.9), encoded by Bcenmc03_2919.
- diphosphate(3-) + AMP + pimeloyl-CoA(5-) <=> CoA + pimelate(2-) + ATP in the intracellular. 6-Carboxyhyxanoate:CoA ligase (AMP-forming) (EC 6.2.1.14), encoded by MetaCyc_GHD9_3021_MONOMER.
- 3 H(+) + dethiobiotin(1-) + ADP + phosphate <=> 7,8-diaminononanoate cation + CO(2) + ATP in the intracellular. 7,8-Diaminononanoate:carbon-dioxide cyclo-ligase (EC 6.3.3.3), encoded by Bcenmc03_2948 or MetaCyc_GHD9_3022_MONOMER.
- H(+) + L-alanine zwitterion + pimeloyl-CoA(5-) <=> 8-amino-7-oxononanoic acid zwitterion + CoA + CO(2) in the intracellular. 6-Carboxyhexanoyl-CoA:L-alanine C-carboxyhexanoyltransferase (decarboxylating) (EC 2.3.1.47), encoded by Bcenmc03_2947 or MetaCyc_GHD9_3021_MONOMER.
- 8-amino-7-oxononanoic acid zwitterion + S-adenosyl-L-methionine <=> 7,8-diaminononanoate cation + S-adenosyl-4-methylthio-2-oxobutanoate in the intracellular. S-Adenosyl-L-methionine:8-amino-7-oxononanoate aminotransferase (EC 2.6.1.62), encoded by Bcenmc03_2946 or MetaCyc_GHD9_3020_MONOMER.
- 8-amino-7-oxononanoic acid zwitterion + CO(2) + holo-[acyl-carrier protein] <=> Pimelyl-[acyl-carrier protein] + L-alanine zwitterion in the intracellular. RXN-11484.c (EC 2.3.1.47), encoded by Bcenmc03_2947.
- CO(2) + holo-[acyl-carrier protein] + 3-Ketopimeloyl-[acp] methyl ester <=> carboxyacetyl-[acyl-carrier protein] + Glutaryl-[acp] methyl ester in the intracellular. glutaryl-[acp]-methyl-ester:malonyl-[acyl-carrier protein] C-acyltransferase (decarboxylating) (EC 2.3.1.179, 2.3.1.41), encoded by Bcenmc03_1083.
- H(+) + NADPH + Enoylglutaryl-[acp] methyl ester <=> NADP(+) + Glutaryl-[acp] methyl ester in the intracellular. glutaryl-[acp]-methyl-ester:NADP+ oxidoreductase (EC 1.3.1.10), encoded by Bcenmc03_5417.
- H(+) + NADPH + 3-Ketoglutaryl-[acp] methyl ester <=> NADP(+) + 3-Hydroxyglutaryl-[acp] methyl ester in the intracellular. 3-hydroxyglutaryl-[acp]-methyl-ester:NADP+ oxidoreductase (EC 1.1.1.100), encoded by Bcenmc03_1081 or Bcenmc03_1396 or Bcenmc03_2315 or Bcenmc03_2423 or Bcenmc03_2504 or Bcenmc03_3909 or Bcenmc03_5244 or Bcenmc03_5482 or Bcenmc03_5535.
- H2O + Enoylglutaryl-[acp] methyl ester <=> 3-Hydroxyglutaryl-[acp] methyl ester in the intracellular. 3-hydroxyglutaryl-[acp]-methyl-ester hydro-lyase (EC 4.2.1.59), encoded by Bcenmc03_2028.
- H(+) + NADPH + 3-Ketopimeloyl-[acp] methyl ester <=> NADP(+) + 3-Hydroxypimeloyl-[acp] methyl ester in the intracellular. 3-hydroxypimeloyl-[acp]-methyl-ester:NADP+ oxidoreductase (EC 1.1.1.100), encoded by Bcenmc03_1081 or Bcenmc03_1396 or Bcenmc03_2315 or Bcenmc03_2423 or Bcenmc03_2504 or Bcenmc03_3909 or Bcenmc03_5244 or Bcenmc03_5482 or Bcenmc03_5535.
- H2O + Enoylpimeloyl-[acp] methyl ester <=> 3-Hydroxypimeloyl-[acp] methyl ester in the intracellular. 3-hydroxypimeloyl-[acp]-methyl-ester hydro-lyase (EC 4.2.1.59), encoded by Bcenmc03_2028.
- H(+) + NADPH + Enoylpimeloyl-[acp] methyl ester <=> Pimelyl-[acyl-carrier protein] methyl ester + NADP(+) in the intracellular. pimelyl-[acyl-carrier protein]-methyl-ester:NADP+ oxidoreductase (EC 1.3.1.10), encoded by Bcenmc03_5417.
- H(+) + S-adenosyl-L-homocysteine + Malonyl-[acp] methyl ester <=> S-adenosyl-L-methionine + carboxyacetyl-[acyl-carrier protein] in the intracellular. S-adenosyl-L-methionine:malonyl-CoA O-methyltransferase (EC 2.1.1.197), encoded by Bcenmc03_2860.
- 2 H(+) + dethiobiotin(1-) + 2 S-adenosyl-L-methionine + 2 e(-) + a sulfur acceptor <=> biotin + 2 5'-deoxyadenosine + 2 L-methionine zwitterion in the intracellular. dethiobiotin:sulfur sulfurtransferase (EC 2.8.1.6), encoded by Bcenmc03_2949.
- CO(2) + holo-[acyl-carrier protein] + 3-Ketoglutaryl-[acp] methyl ester <=> carboxyacetyl-[acyl-carrier protein] + Malonyl-[acp] methyl ester in the intracellular. malonyl-[acyl-carrier protein]-methyl-ester:malonyl-[acyl-carrier protein] C-acyltransferase (EC 2.3.1.179, 2.3.1.41), encoded by Bcenmc03_1083.